Aromatic Compounds Degradation, Nicotinic acid pathway in Pseudomonas putida KT2440
Subsystem of m9-EX_glc_e7.44-EX_h2o2_e0.5-oxidative_stress_7minContext_Model (extrevaro/e-merlin), a genome-scale metabolic model of Pseudomonas putida KT2440. It holds 5 reactions and 6 genes.
The model file names no subsystems; reactions are grouped by the subsystem or pathway that their identifiers have in BiGG, VMH, KEGG or MetaCyc, so a group may be only a fragment of its pathway.

1. Nicotinic acid 6 Hydroxylase (NACHY)
   0.5 O2 + Nicotinate -> 6-Hydroxynicotinate  (cytosol)
   Genes: PP_3947 and PP_3948

2. 2 5 dihydroxypyridine dioxygenase (PYRDOX), EC 1.13.11.9
   2,5-Dihydroxypyridine + O2 -> H+ + N-Formyl maleamic acid  (cytosol)
   Genes: PP_3945

3. N Formyl maleate deformylase (NFMLDF), EC 3.5.1.106
   H2O + N-Formyl maleamic acid -> Formate + H+ + Maleamate  (cytosol)
   Genes: PP_3943

4. Pyrazinamidase (PYRZAM), EC 3.5.1.107
   H2O + Maleamate -> Maleate + Ammonium  (cytosol)
   Genes: PP_3941

5. Maleate cis trans isomerase (MALEI), EC 5.2.1.1
   Maleate <-> Fumarate  (cytosol)
   Genes: PP_3942